Model Exported from COBRA Toolbox (emilpaulitz/PCM), a genome-scale metabolic model of an organism or community that the file does not name: subsystems with one or two reactions (part 1 of 3)

MetaCyc:L-glutamate biosynthesis V
1. L-glutamate:ferredoxin oxidoreductase (transaminating) (R00021), EC 1.4.7.1
   alpha-Ketoglutarate, 2-Oxoglutarate + Glutamine + 2 H+, proton + 2 Reduced ferredoxin -> 2 Glutamate + 2 Oxidized ferredoxin  (chloroplast)
   Genes: EPI10_000437 or EPI10_026645 or lcl_SMMG02000007.1_prot_KAA3465242.1_2954 or lcl_SMMG02000009.1_prot_KAA3459926.1_285

MetaCyc:ammonia assimilation cycle II
1. L-glutamate:ferredoxin oxidoreductase (transaminating) (R00021), EC 1.4.7.1
   alpha-Ketoglutarate, 2-Oxoglutarate + Glutamine + 2 H+, proton + 2 Reduced ferredoxin -> 2 Glutamate + 2 Oxidized ferredoxin  (chloroplast)
   Genes: EPI10_000437 or EPI10_026645 or lcl_SMMG02000007.1_prot_KAA3465242.1_2954 or lcl_SMMG02000009.1_prot_KAA3459926.1_285
2. Gln synthetase (GlnS_h), EC 6.3.1.2
   Adenosine 5-triphosphate + Ammonia + Glutamate -> Adenosine 5-diphosphate + Orthophosphate + Glutamine + H+, proton  (chloroplast)
   Genes: EPI10_007468 or EPI10_017846 or lcl_SMMG02000007.1_prot_KAA3468007.1_124 or lcl_SMMG02000010.1_prot_KAA3459112.1_421 or lcl_SMMG02000012.1_prot_KAA3454755.1_453

MetaCyc:glutamate-glutamine shuttle
1. L-glutamate:ferredoxin oxidoreductase (transaminating) (R00021), EC 1.4.7.1
   alpha-Ketoglutarate, 2-Oxoglutarate + Glutamine + 2 H+, proton + 2 Reduced ferredoxin -> 2 Glutamate + 2 Oxidized ferredoxin  (chloroplast)
   Genes: EPI10_000437 or EPI10_026645 or lcl_SMMG02000007.1_prot_KAA3465242.1_2954 or lcl_SMMG02000009.1_prot_KAA3459926.1_285
2. Gln synthetase (GlnS_h), EC 6.3.1.2
   Adenosine 5-triphosphate + Ammonia + Glutamate -> Adenosine 5-diphosphate + Orthophosphate + Glutamine + H+, proton  (chloroplast)
   Genes: EPI10_007468 or EPI10_017846 or lcl_SMMG02000007.1_prot_KAA3468007.1_124 or lcl_SMMG02000010.1_prot_KAA3459112.1_421 or lcl_SMMG02000012.1_prot_KAA3454755.1_453

MetaCyc:L-glutamate biosynthesis IV
1. L-glutamate:NAD+ oxidoreductase (transaminating) (R00093), EC 1.4.1.14
   NADH + alpha-Ketoglutarate, 2-Oxoglutarate + Glutamine + H+, proton -> NAD+ + 2 Glutamate  (chloroplast)
   Genes: lcl_SMMG02000009.1_prot_KAA3459926.1_285

MetaCyc:ammonia assimilation cycle I
1. L-glutamate:NAD+ oxidoreductase (transaminating) (R00093), EC 1.4.1.14
   NADH + alpha-Ketoglutarate, 2-Oxoglutarate + Glutamine + H+, proton -> NAD+ + 2 Glutamate  (chloroplast)
   Genes: lcl_SMMG02000009.1_prot_KAA3459926.1_285
2. Gln synthetase (GlnS_h), EC 6.3.1.2
   Adenosine 5-triphosphate + Ammonia + Glutamate -> Adenosine 5-diphosphate + Orthophosphate + Glutamine + H+, proton  (chloroplast)
   Genes: EPI10_007468 or EPI10_017846 or lcl_SMMG02000007.1_prot_KAA3468007.1_124 or lcl_SMMG02000010.1_prot_KAA3459112.1_421 or lcl_SMMG02000012.1_prot_KAA3454755.1_453

MetaCyc:glutathione-peroxide redox reactions
1. glutathione:NADP+ oxidoreductase (R00115), EC 1.8.1.7
   NADPH + H+, proton + Glutathione disulfide -> NADP+ + 2 Glutathione  (chloroplast)
   Genes: EPI10_025197

MetaCyc:UTP and CTP de novo biosynthesis
1. ATP:UMP phosphotransferase (R00158), EC 2.7.4.14, 2.7.4.22
   Adenosine 5-triphosphate + Uridine 5-phosphate <-> Adenosine 5-diphosphate + Uridine diphosphate  (chloroplast)
   Genes: EPI10_023768
2. ATP:UDP phosphotransferase (R00156), EC 2.7.4.6
   Adenosine 5-triphosphate + Uridine diphosphate -> Adenosine 5-diphosphate + Uridine triphosphate  (chloroplast)
   Genes: EPI10_017503

MetaCyc:glycine degradation
1. L-serine ammonia-lyase (R00220), EC 4.3.1.19, 4.3.1.17
   Serine -> Ammonia + Pyruvate  (chloroplast)
   Genes: EPI10_008237 or EPI10_018239 or lcl_SMMG02000008.1_prot_KAA3463925.1_791

MetaCyc:ethanol degradation II
1. Acetate:CoA ligase (AMP-forming) (R00235), EC 6.2.1.1
   Adenosine 5-triphosphate + CoA + Acetate -> Diphosphate, Pyrophosphate + Adenosine 5-monophosphate + [FA0705] CoA 2:0 [Acetyl coenzyme A]  (chloroplast)
   Genes: lcl_SMMG02000008.1_prot_KAA3464613.1_72 or lcl_SMMG02000008.1_prot_KAA3464614.1_73

MetaCyc:L-glutamine degradation I
1. L-glutamine amidohydrolase (R00256), EC 1.4.7.1, 2.6.1.85, 6.3.4.2, 6.3.5.5
   H2O, water + Glutamine -> Ammonia + Glutamate  (chloroplast)
   Genes: EPI10_000437 or EPI10_023842 or EPI10_026645 or lcl_SMMG02000007.1_prot_KAA3465242.1_2954 or lcl_SMMG02000009.1_prot_KAA3459926.1_285

MetaCyc:L-alanine biosynthesis II
1. L-alanine:2-oxoglutarate aminotransferase (R00258), EC 2.6.1.2
   alpha-Ketoglutarate, 2-Oxoglutarate + L-Alanine <-> Pyruvate + Glutamate  (chloroplast)
   Genes: lcl_SMMG02000002.1_prot_KAA3485704.1_1286 or lcl_SMMG02000003.1_prot_KAA3479162.1_526

MetaCyc:L-alanine degradation II (to D-lactate)
1. L-alanine:2-oxoglutarate aminotransferase (R00258), EC 2.6.1.2
   alpha-Ketoglutarate, 2-Oxoglutarate + L-Alanine <-> Pyruvate + Glutamate  (chloroplast)
   Genes: lcl_SMMG02000002.1_prot_KAA3485704.1_1286 or lcl_SMMG02000003.1_prot_KAA3479162.1_526
2. L-glutamate:NAD+ oxidoreductase (deaminating) (R00243), EC 1.4.1.14, 1.4.1.2, 1.4.1.3
   H2O, water + NAD+ + Glutamate <-> NADH + Ammonia + alpha-Ketoglutarate, 2-Oxoglutarate + H+, proton  (chloroplast)
   Genes: lcl_SMMG02000009.1_prot_KAA3459926.1_285
   Note: Imported from aragem model, gpr from Uniprot

MetaCyc:L-alanine degradation III
1. L-alanine:2-oxoglutarate aminotransferase (R00258), EC 2.6.1.2
   alpha-Ketoglutarate, 2-Oxoglutarate + L-Alanine <-> Pyruvate + Glutamate  (chloroplast)
   Genes: lcl_SMMG02000002.1_prot_KAA3485704.1_1286 or lcl_SMMG02000003.1_prot_KAA3479162.1_526

MetaCyc:reactive oxygen species degradation
1. superoxide:superoxide oxidoreductase (R00275), EC 1.15.1.1
   2 H+, proton + 2 Superoxide <-> O2, oxygen + Hydrogen peroxide  (chloroplast)
   Genes: EPI10_012828

MetaCyc:superoxide radicals degradation
1. superoxide:superoxide oxidoreductase (R00275), EC 1.15.1.1
   2 H+, proton + 2 Superoxide <-> O2, oxygen + Hydrogen peroxide  (chloroplast)
   Genes: EPI10_012828

MetaCyc:malate-oxaloacetate shuttle II
1. (S)-malate:NADP+ oxidoreductase (R00343), EC 1.1.1.82
   NADP+ + Malate <-> NADPH + Oxaloacetate + H+, proton  (chloroplast)
   Genes: EPI10_008866

MetaCyc:glyoxylate cycle
1. acetyl-CoA:oxaloacetate C-acetyltransferase (thioester-hydrolysing) (R00351), EC 2.3.3.1, 2.3.3.3, 2.3.3.5, 2.3.3.16
   H2O, water + [FA0705] CoA 2:0 [Acetyl coenzyme A] + Oxaloacetate -> CoA + H+, proton + Citrate  (chloroplast)
2. citrate hydro-lyase (cis-aconitate-forming) (R01325), EC 4.2.1.3
   Citrate <-> H2O, water + cis-Aconitate  (chloroplast)
   Genes: EPI10_005703 or EPI10_009359 or EPI10_029234 or lcl_SMMG02000002.1_prot_KAA3483542.1_1451 or lcl_SMMG02000009.1_prot_KAA3461105.1_1571 or lcl_SMMG02000009.1_prot_KAA3462776.1_3271

MetaCyc:L-aspartate biosynthesis
1. L-Aspartate:2-oxoglutarate aminotransferase (R00355), EC 2.6.1.1
   alpha-Ketoglutarate, 2-Oxoglutarate + Aspartate <-> Glutamate + Oxaloacetate  (chloroplast)
   Genes: EPI10_009991 or lcl_SMMG02000004.1_prot_KAA3477713.1_906

MetaCyc:L-aspartate degradation I
1. L-Aspartate:2-oxoglutarate aminotransferase (R00355), EC 2.6.1.1
   alpha-Ketoglutarate, 2-Oxoglutarate + Aspartate <-> Glutamate + Oxaloacetate  (chloroplast)
   Genes: EPI10_009991 or lcl_SMMG02000004.1_prot_KAA3477713.1_906

MetaCyc:L-homoserine biosynthesis
1. ATP:L-aspartate 4-phosphotransferase (R00480), EC 2.7.2.4
   Adenosine 5-triphosphate + Aspartate -> Adenosine 5-diphosphate + Aspartyl-4-phosphate  (chloroplast)
   Genes: EPI10_013968 or lcl_SMMG02000006.1_prot_KAA3468446.1_251
2. L-Aspartate-4-semialdehyde:NADP+ oxidoreductase (phosphorylating) (R02291), EC 1.2.1.11
   NADP+ + Orthophosphate + Aspartate 4-semialdehyde <-> NADPH + H+, proton + Aspartyl-4-phosphate  (chloroplast)
   Genes: EPI10_010003

MetaCyc:CMP phosphorylation
1. ATP:CMP phosphotransferase (R00512), EC 2.7.4.14, 2.7.4.25
   Adenosine 5-triphosphate + Cytidine 5-monophosphate <-> Adenosine 5-diphosphate + CDP  (chloroplast)
   Note: Imported from aragem model, gpr from Uniprot
2. ATP:CDP phosphotransferase (R00570), EC 2.7.4.6
   Adenosine 5-triphosphate + CDP -> Adenosine 5-diphosphate + Cytidine triphosphate  (chloroplast)
   Genes: EPI10_017503

MetaCyc:L-cysteine biosynthesis I
1. acetyl-CoA:L-serine O-acetyltransferase (R00586), EC 2.3.1.30
   [FA0705] CoA 2:0 [Acetyl coenzyme A] + Serine -> CoA + O-Acetyl-L-serine  (chloroplast)
2. O3-acetyl-L-serine:hydrogen-sulfide 2-amino-2-carboxyethyltransferase; (R00897), EC 2.5.1.47
   Hydrosulfide + O-Acetyl-L-serine -> Acetate + Cysteine  (chloroplast)
   Genes: EPI10_017746

MetaCyc:L-phenylalanine degradation III
1. L-Phenylalanine:2-oxoglutarate aminotransferase (R00694), EC 2.6.1.1, 2.6.1.9
   alpha-Ketoglutarate, 2-Oxoglutarate + Phenylalanine <-> Glutamate + Phenylpyruvate  (chloroplast)
   Genes: EPI10_009991 or EPI10_018377 or lcl_SMMG02000004.1_prot_KAA3477713.1_906
2. phenylpyruvate carboxy-lyase (phenylacetaldehyde-forming) (R01377), EC 4.1.1.43
   H+, proton + Phenylpyruvate -> CO2, carbon dioxide + Phenylacetaldehyde  (chloroplast)
   Genes: Potri.006G102500 or Potri.017G151900 or Potri.009G073700 or Potri.016G120100 or Potri.011G064000 or Potri.T102400 or Potri.T143400 or Potri.004G054100
   Note: Evidence and GPR from Uniprot or BRENDA

MetaCyc:glycerol-3-phosphate shuttle
1. sn-Glycerol-3-phosphate:NAD+ 2-oxidoreductase (R00842), EC 1.1.1.8
   NADH + H+, proton + Dihydroxyacetone phosphate -> NAD+ + sn-Glycerol 3-phosphate  (chloroplast)

MetaCyc:glutathione biosynthesis
1. L-glutamate:L-cysteine gamma-ligase (ADP-forming) (R00894), EC 6.3.2.2
   Adenosine 5-triphosphate + Glutamate + Cysteine -> Adenosine 5-diphosphate + Orthophosphate + gamma-L-Glutamyl-L-cysteine  (chloroplast)
   Genes: lcl_SMMG02000012.1_prot_KAA3454814.1_523
2. gamma-L-glutamyl-L-cysteine:glycine ligase (ADP-forming) (R00497), EC 6.3.2.3
   Adenosine 5-triphosphate + Glycine + gamma-L-Glutamyl-L-cysteine -> Adenosine 5-diphosphate + Orthophosphate + Glutathione + 2 H+, proton  (chloroplast)
   Note: Imported from aragem model, gpr from Uniprot

MetaCyc:beta-alanine biosynthesis II
1. 3-hydroxypropanoate:NAD+ oxidoreductase (R01608), EC 1.1.1.59
   NAD+ + 3-Hydroxypropanoate <-> NADH + H+, proton + 3-Oxopropanoate  (chloroplast)
   Note: Evidence and GPR from Uniprot or BRENDA
2. Propanoate:CoA ligase (AMP-forming) (R00925), EC 6.2.1.1
   Adenosine 5-triphosphate + CoA + 4 H+, proton + Propanoate -> Diphosphate, Pyrophosphate + Adenosine 5-monophosphate + Propanoyl-CoA  (chloroplast)
   Genes: lcl_SMMG02000008.1_prot_KAA3464613.1_72 or lcl_SMMG02000008.1_prot_KAA3464614.1_73

Inositol phosphate metabolism
1. D-glyceraldehyde-3-phosphate aldose-ketose-isomerase (R01015), EC 5.3.1.1
   Glyceraldehyde 3-phosphate <-> Dihydroxyacetone phosphate  (chloroplast)
   Genes: EPI10_000791 or lcl_SMMG02000007.1_prot_KAA3465645.1_2533
2. ATP:1D-myo-inositol 3-phosphotransferase; (R07279), EC 2.7.1.64
   Adenosine 5-triphosphate + H+, proton + myo-Inositol -> Adenosine 5-diphosphate + 1D-myo-Inositol 3-phosphate  (chloroplast)
   Genes: unknown gene
   Note: Evidence and GPR from Uniprot or BRENDA

MetaCyc:adenosine deoxyribonucleotides de novo biosynthesis I
1. ATP:dADP phosphotransferase (R01137), EC 2.7.4.6
   Adenosine 5-triphosphate + dADP -> Adenosine 5-diphosphate + dATP  (chloroplast)
   Genes: EPI10_017503

MetaCyc:photosynthesis light reactions I (plastocyanin)
1. Ferredoxin:NADP+ oxidoreductase (R01195), EC 1.18.1.2
   NADP+ + H+, proton + 2 Reduced ferredoxin <-> NADPH + 2 Oxidized ferredoxin  (chloroplast)
   Genes: lcl_SMMG02000005.1_prot_KAA3474469.1_1729 and lcl_SMMG02000005.1_prot_KAA3474469.1_1729

MetaCyc:L-phenylalanine biosynthesis III (cytosolic, plants)
1. prephenate hydro-lyase (decarboxylating; phenylpyruvate-forming) (R01373), EC 4.2.1.91, 4.2.1.51
   H+, proton + Prephenate <-> H2O, water + CO2, carbon dioxide + Phenylpyruvate  (chloroplast)
   Genes: EPI10_013509 or EPI10_018453 or lcl_SMMG02000010.1_prot_KAA3458970.1_566

MetaCyc:L-citrulline degradation
1. ATP:carbamate phosphotransferase (R01395), EC 6.3.5.5
   Adenosine 5-triphosphate + Carbamate <-> Adenosine 5-diphosphate + H+, proton + Carbamoyl phosphate  (chloroplast)
   Genes: EPI10_023842 or lcl_SMMG02000005.1_prot_KAA3473470.1_2760 or lcl_SMMG02000007.1_prot_KAA3467696.1_442
2. Carbamoyl-phosphate:L-ornithine carbamoyltransferase (R01398), EC 2.1.3.3
   L-Ornithine + Carbamoyl phosphate <-> Orthophosphate + L-Citrulline  (chloroplast)

MetaCyc:L-threonine biosynthesis
1. H-Ser kinase (HSerK_h), EC 2.7.1.39
   Adenosine 5-triphosphate + Homoserine -> Adenosine 5-diphosphate + H+, proton + O-Phosphohomoserine  (chloroplast)
   Genes: EPI10_004814
2. O-phospho-L-homoserine phosphate-lyase (adding water;L-threonine-forming) (R01466), EC 4.2.3.1
   H2O, water + O-Phosphohomoserine -> Orthophosphate + L-Threonine  (chloroplast)
   Genes: EPI10_011069 or EPI10_019763

MetaCyc:L-serine biosynthesis I
1. 3-Phospho-D-glycerate:NAD+ 2-oxidoreductase (R01513), EC 1.1.1.95
   NAD+ + 3-Phosphoglycerate <-> NADH + H+, proton + 3-Phosphohydroxypyruvate  (chloroplast)
   Genes: EPI10_007865 or EPI10_010467 or EPI10_029388 or lcl_SMMG02000008.1_prot_KAA3463525.1_1207 or lcl_SMMG02000009.1_prot_KAA3462952.1_3456

Fatty acid metabolism
1. malonyl-CoA:[acyl-carrier-protein] S-malonyltransferase (R01626), EC 2.3.1.39, 2.3.1.85, 2.3.1.86, 2.3.1.-
   [FA0705] CoA 3:1;O2 [Malonyl-Coenzyme A] + holo-[acyl-carrier-protein] <-> CoA + Malonyl-acyl-carrier-protein  (chloroplast)
   Genes: lcl_SMMG02000011.1_prot_KAA3456582.1_1118
2. Acyl-[acyl-carrier-protein]:malonyl-[acyl-carrier-protein] C-acyltransferase (decarboxylating) (R04355), EC 2.3.1.41
   H+, proton + Malonyl-acyl-carrier-protein + Acetyl-[acyl-carrier protein] <-> CO2, carbon dioxide + holo-[acyl-carrier-protein] + [FA0706] 4:0-acp [Acetoacetyl-(acyl-carrier-protein)]  (chloroplast)
   Genes: EPI10_015991 or EPI10_018595 or lcl_SMMG02000006.1_prot_KAA3468261.1_65 or lcl_SMMG02000012.1_prot_KAA3455588.1_1374

MetaCyc:3-dehydroquinate biosynthesis I
1. Phosphoenolpyruvate:D-erythrose-4-phosphate C-(1-carboxyvinyl)transferase (phosphate hydrolysing, 2-carboxy-2-oxoethyl-forming) (R01826), EC 2.5.1.54
   H2O, water + Phosphoenolpyruvate + Erythrose 4-phosphate <-> Orthophosphate + 3-Deoxy-D-arabino-heptulosonate-7-phosphate  (chloroplast)
   Genes: EPI10_009871 or EPI10_017873 or lcl_SMMG02000012.1_prot_KAA3454783.1_481 or lcl_SMMG02000013.1_prot_KAA3453883.1_1091
2. 2-Dehydro-3-deoxy-D-arabino-heptonate 7-phosphate phosphate-lyase (cyclyzing) (R03083), EC 4.2.3.4
   3-Deoxy-D-arabino-heptulosonate-7-phosphate -> Orthophosphate + 3-Dehydroquinate  (chloroplast)
   Genes: EPI10_024775 or EPI10_029687 or lcl_SMMG02000004.1_prot_KAA3477500.1_1122 or lcl_SMMG02000009.1_prot_KAA3463274.1_1573

MetaCyc:GDP-mannose biosynthesis
1. alpha-D-Glucose 6-phosphate ketol-isomerase (R02740), EC 5.3.1.9
   alpha-D-Glucose 6-phosphate <-> D-Fructose 6-phosphate  (chloroplast)
   Genes: EPI10_009888
2. D-mannose-6-phosphate aldose-ketose-isomerase (R00772), EC 5.3.1.8
   2 H+, proton + D-Mannose 6-phosphate -> D-Fructose 6-phosphate  (chloroplast)
   Genes: Potri.004G099100 or Potri.017G115500
   Note: Evidence and GPR from Uniprot or BRENDA

MetaCyc:sucrose degradation III (sucrose invertase)
1. alpha-D-Glucose 6-phosphate ketol-isomerase (R02740), EC 5.3.1.9
   alpha-D-Glucose 6-phosphate <-> D-Fructose 6-phosphate  (chloroplast)
   Genes: EPI10_009888

MetaCyc:gallate biosynthesis
1. 3-dehydroquinate hydro-lyase (R03084), EC 4.2.1.10
   3-Dehydroquinate <-> H2O, water + 3-Dehydroshikimate  (chloroplast)

MetaCyc:L-Ndelta-acetylornithine biosynthesis
1. (spontaneous) (R03314)
   L-glutamic <-> H2O, water + H+, proton + (S)-1-pyrroline-5-carboxylate  (chloroplast)
2. L-ornithine:2-oxo-acid aminotransferase (R00667), EC 2.6.1.13
   alpha-Ketoglutarate, 2-Oxoglutarate + L-Ornithine + H+, proton <-> Glutamate + L-glutamic  (chloroplast)
   Genes: lcl_SMMG02000006.1_prot_KAA3469512.1_1394
   Note: Evidence and GPR from Uniprot or BRENDA

MetaCyc:L-arginine degradation VI (arginase 2 pathway)
1. (spontaneous) (R03314)
   L-glutamic <-> H2O, water + H+, proton + (S)-1-pyrroline-5-carboxylate  (chloroplast)
2. L-ornithine:2-oxo-acid aminotransferase (R00667), EC 2.6.1.13
   alpha-Ketoglutarate, 2-Oxoglutarate + L-Ornithine + H+, proton <-> Glutamate + L-glutamic  (chloroplast)
   Genes: lcl_SMMG02000006.1_prot_KAA3469512.1_1394
   Note: Evidence and GPR from Uniprot or BRENDA

MetaCyc:L-proline biosynthesis I (from L-glutamate)
1. (spontaneous) (R03314)
   L-glutamic <-> H2O, water + H+, proton + (S)-1-pyrroline-5-carboxylate  (chloroplast)

MetaCyc:L-proline biosynthesis III (from L-ornithine)
1. (spontaneous) (R03314)
   L-glutamic <-> H2O, water + H+, proton + (S)-1-pyrroline-5-carboxylate  (chloroplast)
2. L-ornithine:2-oxo-acid aminotransferase (R00667), EC 2.6.1.13
   alpha-Ketoglutarate, 2-Oxoglutarate + L-Ornithine + H+, proton <-> Glutamate + L-glutamic  (chloroplast)
   Genes: lcl_SMMG02000006.1_prot_KAA3469512.1_1394
   Note: Evidence and GPR from Uniprot or BRENDA

MetaCyc:L-proline degradation I
1. (spontaneous) (R03314)
   L-glutamic <-> H2O, water + H+, proton + (S)-1-pyrroline-5-carboxylate  (chloroplast)

MetaCyc:beta-carotene biosynthesis
1. carotenoid beta-end group lyase (decyclizing) (R05341), EC 5.5.1.19
   Lycopene -> gamma-carotene  (chloroplast)
   Genes: lcl_SMMG02000013.1_prot_KAA3454185.1_1442
2. carotenoid beta-end group lyase (decyclizing) (R03824), EC 5.5.1.19
   gamma-carotene -> beta-Carotene  (chloroplast)
   Genes: lcl_SMMG02000013.1_prot_KAA3454185.1_1442

MetaCyc:L-methionine biosynthesis II
1. 5-Methyltetrahydropteroyltri-L-glutamate:L-homocysteine S-methyltransferase (R04405), EC 2.1.1.14
   Homocysteine + 5-Methyltetrahydropteroyltri-L-glutamate -> L-Methionine + Tetrahydropteroyltri-L-glutamate  (chloroplast)
   Genes: lcl_SMMG02000005.1_prot_KAA3473279.1_2954 or lcl_SMMG02000006.1_prot_KAA3468593.1_418
2. H-Ser kinase (HSerK_h), EC 2.7.1.39
   Adenosine 5-triphosphate + Homoserine -> Adenosine 5-diphosphate + H+, proton + O-Phosphohomoserine  (chloroplast)
   Genes: EPI10_004814

MetaCyc:S-adenosyl-L-methionine salvage II
1. S-adenosyl-L-homocysteine hydrolase (R00192), EC 3.13.2.1
   H2O, water + Adenosylhomocysteine -> Homocysteine + Adenosine  (chloroplast)
   Genes: Potri.001G320500 or Potri.017G059400
   Note: Evidence and GPR from Uniprot or BRENDA
2. 5-Methyltetrahydropteroyltri-L-glutamate:L-homocysteine S-methyltransferase (R04405), EC 2.1.1.14
   Homocysteine + 5-Methyltetrahydropteroyltri-L-glutamate -> L-Methionine + Tetrahydropteroyltri-L-glutamate  (chloroplast)
   Genes: lcl_SMMG02000005.1_prot_KAA3473279.1_2954 or lcl_SMMG02000006.1_prot_KAA3468593.1_418

MetaCyc:violaxanthin, antheraxanthin and zeaxanthin interconversion
1. zeaxanthin,NADH:oxygen oxidoreductase (R06946), EC 1.14.15.21
   O2, oxygen + 2 H+, proton + 2 Reduced ferredoxin + Zeaxanthin -> H2O, water + 2 Oxidized ferredoxin + Antheraxanthin  (chloroplast)

MetaCyc:neoxanthin biosynthesis
1. violaxanthin-neoxanthin isomerase (epoxide-opening) (R06948), EC 5.3.99.9
   Violaxanthin <-> neoxanthin  (chloroplast)
2. rxn04758 (R06949), EC 1.14.15.24
   neoxanthin <-> 9'-cis-Neoxanthin  (chloroplast)

MetaCyc:abscisic acid biosynthesis
1. 9'-cis-Neoxanthin:9-cis-epoxycarotenoid dioxygenase (R06952), EC 1.13.11.51
   O2, oxygen + 9'-cis-Neoxanthin <-> Xanthoxin + C25-Allenic-apo-aldehyde  (chloroplast)
   Genes: EPI10_014301

Lysine degradation
1. enzyme N6-(dihydrolipoyl)lysine:NAD+ oxidoreductase (R07618), EC 1.8.1.4
   NAD+ + Enzyme N6-(dihydrolipoyl)lysine <-> NADH + H+, proton + Enzyme N6-(lipoyl)lysine  (chloroplast)
   Genes: lcl_SMMG02000004.1_prot_KAA3478165.1_454 and lcl_SMMG02000002.1_prot_KAA3485216.1_3132 and (lcl_SMMG02000005.1_prot_KAA3476098.1_256 or lcl_SMMG02000011.1_prot_KAA3456386.1_1361) and lcl_SMMG02000004.1_prot_KAA3477475.1_1147

MetaCyc:GDP-alpha-D-glucose biosynthesis
1. Phosphoglucomutase (PGM_h), EC 5.4.2.2
   beta-D-glucose 6-phosphate <-> Glucose 1-phosphate  (chloroplast)
   Genes: EPI10_026529 or lcl_SMMG02000007.1_prot_KAA3466022.1_2156 or lcl_SMMG02000008.1_prot_KAA3463447.1_1430 or lcl_SMMG02000009.1_prot_KAA3459805.1_164
2. alpha-D-glucose 1,6-phosphomutase (R08639), EC 5.4.2.2
   2 H+, proton + Glucose 1-phosphate <-> D-Glucose 6-phosphate  (chloroplast)
   Genes: EPI10_026529 or lcl_SMMG02000009.1_prot_KAA3459805.1_164

MetaCyc:UDP-alpha-D-glucose biosynthesis
1. Phosphoglucomutase (PGM_h), EC 5.4.2.2
   beta-D-glucose 6-phosphate <-> Glucose 1-phosphate  (chloroplast)
   Genes: EPI10_026529 or lcl_SMMG02000007.1_prot_KAA3466022.1_2156 or lcl_SMMG02000008.1_prot_KAA3463447.1_1430 or lcl_SMMG02000009.1_prot_KAA3459805.1_164
2. alpha-D-glucose 1,6-phosphomutase (R08639), EC 5.4.2.2
   2 H+, proton + Glucose 1-phosphate <-> D-Glucose 6-phosphate  (chloroplast)
   Genes: EPI10_026529 or lcl_SMMG02000009.1_prot_KAA3459805.1_164

MetaCyc:ascorbate glutathione cycle
1. L-ascorbate peroxidase (R09540), EC 1.11.1.11
   Hydrogen peroxide + 2 Ascorbate -> 2 H2O, water + 2 Monodehydroascorbate  (chloroplast)
   Genes: EPI10_009790 or lcl_SMMG02000013.1_prot_KAA3453793.1_1001

MetaCyc:CO2 fixation into oxaloacetate (anaplerotic)
1. carbonate hydro-lyase (carbon-dioxide-forming) (R10092), EC 4.2.1.1
   H+, proton + Bicarbonate <-> H2O, water + CO2, carbon dioxide  (chloroplast)
   Genes: EPI10_008594 or EPI10_018919

MetaCyc:cyanate degradation
1. carbonate hydro-lyase (carbon-dioxide-forming) (R10092), EC 4.2.1.1
   H+, proton + Bicarbonate <-> H2O, water + CO2, carbon dioxide  (chloroplast)
   Genes: EPI10_008594 or EPI10_018919
2. carbamate hydro-lyase; (R03546), EC 4.2.1.104
   H+, proton + Bicarbonate + Cyanate -> CO2, carbon dioxide + Carbamate  (chloroplast)
   Genes: Potri.010G068200
   Note: Evidence and GPR from Uniprot or BRENDA

MetaCyc:sulfate activation for sulfonation
1. ATP sulfurylase (ATPSL_h), EC 2.7.7.4
   Adenosine 5-triphosphate + Sulfate + H+, proton -> Diphosphate, Pyrophosphate + Adenosine 5-phosphosulfate  (chloroplast)
   Genes: EPI10_017665 or lcl_SMMG02000012.1_prot_KAA3454558.1_256
2. ATP:adenylylsulfate 3'-phosphotransferase (R00509), EC 2.7.1.25
   Adenosine 5-triphosphate + 3 H+, proton + Adenosine 5-phosphosulfate -> Adenosine 5-diphosphate + 3'-Phosphoadenylyl sulfate  (chloroplast)
   Genes: EPI10_004323
   Note: Imported from aragem model, gpr from Uniprot

UMP synthesis
1. CBP synthase (CBPS_h), EC 6.3.5.5
   H2O, water + 2 Adenosine 5-triphosphate + Glutamine + Bicarbonate -> 2 Adenosine 5-diphosphate + Orthophosphate + Glutamate + 2 H+, proton + Carbamoyl phosphate  (chloroplast)
   Genes: lcl_SMMG02000007.1_prot_KAA3467696.1_442 and lcl_SMMG02000005.1_prot_KAA3473470.1_2760

MetaCyc:L-glutamine biosynthesis I
1. Gln synthetase (GlnS_h), EC 6.3.1.2
   Adenosine 5-triphosphate + Ammonia + Glutamate -> Adenosine 5-diphosphate + Orthophosphate + Glutamine + H+, proton  (chloroplast)
   Genes: EPI10_007468 or EPI10_017846 or lcl_SMMG02000007.1_prot_KAA3468007.1_124 or lcl_SMMG02000010.1_prot_KAA3459112.1_421 or lcl_SMMG02000012.1_prot_KAA3454755.1_453

glutamine synthesis
1. Gln synthetase (GlnS_h), EC 6.3.1.2
   Adenosine 5-triphosphate + Ammonia + Glutamate -> Adenosine 5-diphosphate + Orthophosphate + Glutamine + H+, proton  (chloroplast)
   Genes: EPI10_007468 or EPI10_017846 or lcl_SMMG02000007.1_prot_KAA3468007.1_124 or lcl_SMMG02000010.1_prot_KAA3459112.1_421 or lcl_SMMG02000012.1_prot_KAA3454755.1_453

THF recycling
1. For dehydrogenase (ForDH_h), EC 1.2.1.2
   NADH + CO2, carbon dioxide <-> NAD+ + Formate  (chloroplast)
   Genes: lcl_SMMG02000010.1_prot_KAA3459381.1_106
2. For-THF ligase (ForTHFL_h), EC 6.3.4.3
   Adenosine 5-triphosphate + Formate + 5,6,7,8-Tetrahydrofolate -> Adenosine 5-diphosphate + Orthophosphate + 10-Formyltetrahydrofolate  (chloroplast)
   Genes: lcl_SMMG02000008.1_prot_KAA3464577.1_108

pyrophosphate recycling
1. inorganic PPiase (PPiase_h), EC 3.6.1.1
   H2O, water + Diphosphate, Pyrophosphate -> 2 Orthophosphate + H+, proton  (chloroplast)

NAD synthesis
1. Quinolinate synthase (QS_h), EC 2.5.1.72
   Dihydroxyacetone phosphate + iminoaspartate -> 2 H2O, water + Orthophosphate + H+, proton + quinolinate  (chloroplast)
   Genes: EPI10_012882
2. quinolinic acid phosphoribosyltransferase (QAPRTase_h), EC 2.4.2.19
   2 H+, proton + 5-Phosphoribosyl 1-pyrophosphate + quinolinate -> CO2, carbon dioxide + Diphosphate, Pyrophosphate + Nicotinic acid ribonucleotide  (chloroplast)
   Genes: lcl_SMMG02000007.1_prot_KAA3465900.1_2278

PRPP synthesis
1. R5P diphosphokinase (R5PDPK_h), EC 2.7.6.1
   Adenosine 5-triphosphate + D-Ribose 5-phosphate -> Adenosine 5-monophosphate + H+, proton + 5-Phosphoribosyl 1-pyrophosphate  (chloroplast)
   Genes: EPI10_015011 or EPI10_029701 or lcl_SMMG02000006.1_prot_KAA3469200.1_1077

pyruvate decarboxylation
1. Pyr dehydrogenase (PyrDH2_h), EC 1.2.4.1
   (R)-N6-lipoyl-L-lysyl-[protein] + 2-(alpha-Hydroxyethyl)thiamine diphosphate -> ThPP, Thiamine pyrophosphate + (R)-N6-(S8-acetyldihydrolipoyl)-L-lysine residue  (chloroplast)
   Genes: EPI10_005120 or EPI10_011936 or EPI10_012283 or EPI10_025392 or EPI10_027218 or lcl_SMMG02000004.1_prot_KAA3478106.1_513 or lcl_SMMG02000004.1_prot_KAA3478486.1_94
2. DHL acetyltransferase (DHLAcT_h), EC 2.3.1.12
   CoA + (R)-N6-(S8-acetyldihydrolipoyl)-L-lysine residue <-> [FA0705] CoA 2:0 [Acetyl coenzyme A] + (R)-N6-dihydrolipoyl-L-lysyl-(protein)  (chloroplast)
   Genes: EPI10_009698

MetaCyc:UDP-alpha-D-galactose biosynthesis
1. UDPG epimerase (UGE_h), EC 5.1.3.2
   UDP-Glucose <-> UDP-alpha-D-galactose  (chloroplast)